AGORA 1.03 Bifidobacterium pseudolongum subsp. Pseudolongum DSM 20099: Pyrimidine catabolism
Organism: Bifidobacterium pseudolongum subsp. Pseudolongum DSM 20099
7 reactions and 3 genes.

1. Deoxycytidine Deaminase (DCYTD), EC 3.5.4.5
   Deoxycytidine + H2O + H+ -> Deoxyuridine + Ammonium  (cytosol)
   Genes: g.239965.CDS.565

2. DUTP Diphosphatase (DUTPDP), EC 3.6.1.-, 3.6.1.23, 3.6.1.9
   dUTP + H2O -> dUMP + H+ + Diphosphate  (cytosol)
   Genes: g.239965.CDS.115 or g.239965.CDS.670

3. 5-Nucleotidase (dUMP) (NTD1), EC 3.1.3.5, 3.1.3.89
   dUMP + H2O -> Deoxyuridine + phosphate  (cytosol)

4. 5-Nucleotidase (UMP) (NTD2), EC 3.1.3.5
   H2O + UMP -> phosphate + Uridine  (cytosol)

5. 5-Nucleotidase (CMP) (NTD4), EC 3.1.3.5, 3.1.3.91
   CMP + H2O -> Cytidine + phosphate  (cytosol)

6. Cytidine Deaminase (CYTD), EC 3.5.4.5
   Cytidine + H2O + H+ -> Ammonium + Uridine  (cytosol)
   Genes: g.239965.CDS.565

7. 5-Nucleotidase (dTMP) (NTD5), EC 3.1.3.35, 3.1.3.5, 3.1.3.89
   dTMP + H2O -> phosphate + Thymidine  (cytosol)

Genes: g.239965.CDS.565, g.239965.CDS.115, g.239965.CDS.670